faecalibacterium_taiwanense (brovolia/bacmodel): 8-amino-7-oxononanoate biosynthesis I
Organism: Faecalibacterium taiwanense
75 reactions and 4 genes.

reaction | equation | compartment | EC | gene rule | PMID
Dodecanoyl-[acyl-carrier protein]:malonyl-CoA C-acyltransferase(decarboxylating, oxoacyl- and enoyl-reducing) | H+ + NADH + (2E)-Dodecenoyl-[acp] -> NAD + Dodecanoyl-ACP | cytosol | 1.3.1.9 | scaffold2_size492260_162 | -
dodecanoyl-[acyl-carrier-protein]:malonyl-[acyl-carrier-protein] C-acyltransferase (decarboxylating) | H+ + Dodecanoyl-ACP + Malonyl-acyl-carrierprotein- -> CO2 + 3-oxotetradecanoyl-acp + ACP | cytosol | 2.3.1.179, 2.3.1.41 | scaffold2_size492260_158 or scaffold2_size492260_163 | -
(3R)-3-Hydroxytetradecanoyl-[acyl-carrier-protein]:NADP+ oxidoreductase | NADP + HMA <-> H+ + NADPH + 3-oxotetradecanoyl-acp | cytosol | 1.1.1.100 | scaffold2_size492260_159 | -
(3R)-3-Hydroxybutanoyl-[acyl-carrier-protein] hydro-lyase | (R)-3-Hydroxybutanoyl-[acyl-carrier protein] -> H2O + But-2-enoyl-[acyl-carrier protein] | cytosol | 4.2.1.59 | - | -
Butyryl-[acyl-carrier protein]:malonyl-CoA C-acyltransferase(decarboxylating, oxoacyl- and enoyl-reducing) | H+ + NADH + But-2-enoyl-[acyl-carrier protein] -> NAD + Butyryl-ACP | cytosol | 1.3.1.9 | scaffold2_size492260_162 | -
butyryl-[acyl-carrier protein]:malonyl-[acyl-carrier-protein] C-acyltransferase (decarboxylating) | H+ + Butyryl-ACP + Malonyl-acyl-carrierprotein- -> CO2 + 3-Oxohexanoyl-[acp] + ACP | cytosol | 2.3.1.179, 2.3.1.41 | scaffold2_size492260_158 or scaffold2_size492260_163 | -
(3R)-3-Hydroxyhexanoyl-[acyl-carrier-protein]:NADP+ oxidoreductase | NADP + D-3-Hydroxyhexanoyl-[acp] <-> H+ + NADPH + 3-Oxohexanoyl-[acp] | cytosol | 1.1.1.100 | scaffold2_size492260_159 | -
3-hydroxyacyl-[acyl-carrier-protein] dehydratase (n-C4:0) | (R)-3-Hydroxyacyl-[acyl-carrier protein] <-> H2O + But-2-enoyl-[acyl-carrier protein] | cytosol | 4.2.1.59 | - | -
(3R)-3-Hydroxybutanoyl-[acyl-carrier-protein] hydro-lyase | D-3-Hydroxyhexanoyl-[acp] <-> H2O + (2E)-Hexenoyl-[acp] | cytosol | 4.2.1.59 | - | -
Hexanoyl-[acyl-carrier protein]:malonyl-CoA C-acyltransferase(decarboxylating, oxoacyl- and enoyl-reducing) | H+ + NADH + (2E)-Hexenoyl-[acp] -> NAD + Hexanoyl-ACP | cytosol | 1.3.1.9 | scaffold2_size492260_162 | -
hexanoyl-[acyl-carrier protein]:malonyl-[acyl-carrier-protein] C-acyltransferase (decarboxylating) | H+ + Hexanoyl-ACP + Malonyl-acyl-carrierprotein- -> CO2 + 3-oxooctanoyl-acp + ACP | cytosol | 2.3.1.179, 2.3.1.41 | scaffold2_size492260_158 or scaffold2_size492260_163 | -
(3R)-3-Hydroxyoctanoyl-[acyl-carrier-protein]:NADP+ oxidoreductase | NADP + (R)-3-Hydroxyoctanoyl-[acyl-carrier protein] <-> H+ + NADPH + 3-oxooctanoyl-acp | cytosol | 1.1.1.100 | scaffold2_size492260_159 | -
(3R)-3-Hydroxypalmitoyl-[acyl-carrier-protein] hydro-lyase | R-3-hydroxypalmitoyl-acyl-carrierprotein- <-> H2O + (2E)-Hexadecenoyl-[acp] | cytosol | 4.2.1.59 | - | -
Hexadecanoyl-[acyl-carrier protein]:malonyl-CoA C-acyltransferase(decarboxylating, oxoacyl- and enoyl-reducing) | H+ + NADH + (2E)-Hexadecenoyl-[acp] -> NAD + hexadecanoyl-acp | cytosol | 1.3.1.9 | scaffold2_size492260_162 | -
trans hexadecenoyl-[acp] reductase | H+ + NADH + (2E)-Hexadecenoyl-[acp] -> NAD + Palmitoyl-ACP | cytosol | 1.3.1.9 | scaffold2_size492260_162 | -
3-oxoacyl-[acyl-carrier-protein] synthase (n-C18:0) | H+ + Malonyl-acyl-carrierprotein- + Palmitoyl-ACP -> CO2 + ACP + 3-Oxooctadecanoyl-[acyl-carrier protein] | cytosol | 2.3.1.179, 2.3.1.41 | scaffold2_size492260_158 | -
3-oxoacyl-[acyl-carrier-protein] reductase (n-C18:0) | H+ + NADPH + 3-Oxooctadecanoyl-[acyl-carrier protein] <-> NADP + R-3-Hydroxyoctadecanoyl-acyl-carrierprotein- | cytosol | 1.1.1.100 | scaffold2_size492260_159 | -
3-hydroxyacyl-[acyl-carrier-protein] dehydratase (n-C18:0) | R-3-Hydroxyoctadecanoyl-acyl-carrierprotein- -> H2O + trans-octadec-2-enoyl-[acyl-carrier protein] | cytosol | 4.2.1.59 | - | -
(3R)-3-Hydroxybutanoyl-[acyl-carrier-protein] hydro-lyase | (R)-3-Hydroxyoctanoyl-[acyl-carrier protein] -> H2O + (2E)-Octenoyl-[acp] | cytosol | 4.2.1.59 | - | -
Octanoyl-[acyl-carrier protein]:malonyl-CoA C-acyltransferase(decarboxylating, oxoacyl- and enoyl-reducing) | H+ + NADH + (2E)-Octenoyl-[acp] -> NAD + Octanoyl-ACP | cytosol | 1.3.1.9 | scaffold2_size492260_162 | -
Octanoyl-[acyl-carrier protein]:malonyl-[acyl-carrier-protein] C-acyltransferase (decarboxylating) | H+ + Octanoyl-ACP + Malonyl-acyl-carrierprotein- -> CO2 + 3-oxodecanoyl-acp + ACP | cytosol | 2.3.1.179, 2.3.1.41 | scaffold2_size492260_158 or scaffold2_size492260_163 | -
(3R)-3-Hydroxydecanoyl-[acyl-carrier-protein]:NADP+ oxidoreductase | H+ + NADPH + 3-oxodecanoyl-acp -> NADP + (R)-3-Hydroxydecanoyl-[acyl-carrier protein] | cytosol | 1.1.1.100 | scaffold2_size492260_159 | -
(3R)-3-Hydroxybutanoyl-[acyl-carrier-protein] hydro-lyase | (R)-3-Hydroxydecanoyl-[acyl-carrier protein] <-> H2O + (2E)-Decenoyl-[acp] | cytosol | 4.2.1.59 | - | -
Decanoyl-[acyl-carrier protein]:malonyl-CoA C-acyltransferase(decarboxylating, oxoacyl- and enoyl-reducing) | H+ + NADH + (2E)-Decenoyl-[acp] -> NAD + Decanoyl-ACP | cytosol | 1.3.1.9 | scaffold2_size492260_162 | -
Decanoyl-[acyl-carrier protein]:malonyl-[acyl-carrier-protein] C-acyltransferase (decarboxylating) | H+ + Decanoyl-ACP + Malonyl-acyl-carrierprotein- -> CO2 + 3-oxododecanoyl-acp + ACP | cytosol | 2.3.1.179, 2.3.1.41 | scaffold2_size492260_158 or scaffold2_size492260_163 | -
(3R)-3-Hydroxydodecanoyl-[acyl-carrier-protein]:NADP+ oxidoreductase | NADP + D-3-Hydroxydodecanoyl-[acp] <-> H+ + NADPH + 3-oxododecanoyl-acp | cytosol | 1.1.1.100 | scaffold2_size492260_159 | -
(3R)-3-Hydroxypalmitoyl-[acyl-carrier-protein] hydro-lyase | HMA <-> H2O + (2E)-Tetradecenoyl-[acp] | cytosol | 4.2.1.59 | - | -
Tetradecanoyl-[acyl-carrier protein]:malonyl-CoA C-acyltransferase(decarboxylating, oxoacyl- and enoyl-reducing) | H+ + NADH + (2E)-Tetradecenoyl-[acp] -> NAD + Myristoyl-ACP | cytosol | 1.3.1.9 | scaffold2_size492260_162 | -
Tetradecanoyl-[acyl-carrier protein]:malonyl-[acyl-carrier-protein] C-acyltransferase (decarboxylating) | H+ + Myristoyl-ACP + Malonyl-acyl-carrierprotein- -> CO2 + 3-oxohexadecanoyl-acp + ACP | cytosol | 2.3.1.179, 2.3.1.41 | scaffold2_size492260_158 or scaffold2_size492260_163 | -
(3R)-3-Hydroxypalmitoyl-[acyl-carrier-protein]:NADP+ oxidoreductase | NADP + R-3-hydroxypalmitoyl-acyl-carrierprotein- <-> H+ + NADPH + 3-oxohexadecanoyl-acp | cytosol | 1.1.1.100 | scaffold2_size492260_159 | -
(3R)-3-Hydroxybutanoyl-[acyl-carrier protein]:NADP+ oxidoreductase | NADP + (R)-3-Hydroxybutanoyl-[acyl-carrier protein] <-> H+ + NADPH + Acetoacetyl-ACP | cytosol | 1.1.1.100 | scaffold2_size492260_159 | -
Acyl-[acyl-carrier-protein]:malonyl-[acyl-carrier-protein] C-acyltransferase (decarboxylating) | H+ + Malonyl-acyl-carrierprotein- + Acetyl-ACP -> CO2 + Acetoacetyl-ACP + ACP | cytosol | 2.3.1.179, 2.3.1.41 | scaffold2_size492260_158 or scaffold2_size492260_163 | -
4-methyl-3-oxo-hexanoyl-ACP:NADP+ oxidoreductase | H+ + NADPH + 4-methyl-3-oxo-hexanoyl-ACP <-> NADP + 4-methyl-3-hydroxy-hexanoyl-ACP | cytosol | 1.1.1.100 | scaffold2_size492260_159 | -
6-methyl-3-oxo-octanoyl-ACP:NADP+ oxidoreductase | H+ + NADPH + 6-methyl-3-oxo-octanoyl-ACP <-> NADP + 6-methyl-3-hydroxy-octanoyl-ACP | cytosol | 1.1.1.100 | scaffold2_size492260_159 | -
8-methyl-3-oxo-decanoyl-ACP:NADP+ oxidoreductase | H+ + NADPH + 8-methyl-3-oxo-decanoyl-ACP <-> NADP + 8-methyl-3-hydroxy-decanoyl-ACP | cytosol | 1.1.1.100 | scaffold2_size492260_159 | -
10-methyl-3-oxo-dodecanoyl-ACP:NADP+ oxidoreductase | H+ + NADPH + 10-methyl-3-oxo-dodecanoyl-ACP <-> NADP + 10-methyl-3-hydroxy-dodecanoyl-ACP | cytosol | 1.1.1.100 | scaffold2_size492260_159 | -
12-methyl-3-oxo-tetra-decanoyl-ACP:NADP+ oxidoreductase | H+ + NADPH + 12-methyl-3-oxo-tetra-decanoyl-ACP <-> NADP + 12-methyl-3-hydroxy-tetra-decanoyl-ACP | cytosol | 1.1.1.100 | scaffold2_size492260_159 | -
14-methyl-3-oxo-hexa-decanoyl-ACP:NADP+ oxidoreductase | H+ + NADPH + 14-methyl-3-oxo-hexa-decanoyl-ACP <-> NADP + 14-methyl-3-hydroxy-hexa-decanoyl-ACP | cytosol | 1.1.1.100 | scaffold2_size492260_159 | -
5-methyl-3-oxo-hexanoyl-ACP:NADP+ oxidoreductase | H+ + NADPH + 5-methyl-3-oxo-hexanoyl-ACP <-> NADP + 5-methyl-3-hydroxy-hexanoyl-ACP | cytosol | 1.1.1.100 | scaffold2_size492260_159 | -
7-methyl-3-oxo-octanoyl-ACP:NADP+ oxidoreductase | H+ + NADPH + 7-methyl-3-oxo-octanoyl-ACP <-> NADP + 7-methyl-3-hydroxy-octanoyl-ACP | cytosol | 1.1.1.100 | scaffold2_size492260_159 | -
9-methyl-3-oxo-decanoyl-ACP:NADP+ oxidoreductase | H+ + NADPH + 9-methyl-3-oxo-decanoyl-ACP <-> NADP + 9-methyl-3-hydroxy-decanoyl-ACP | cytosol | 1.1.1.100 | scaffold2_size492260_159 | -
11-methyl-3-oxo-dodecanoyl-ACP:NADP+ oxidoreductase | H+ + NADPH + 11-methyl-3-oxo-dodecanoyl-ACP <-> NADP + 11-methyl-3-hydroxy-dodecanoyl-ACP | cytosol | 1.1.1.100 | scaffold2_size492260_159 | -
13-methyl-3-oxo-tetra-decanoyl-ACP:NADP+ oxidoreductase | H+ + NADPH + 13-methyl-3-oxo-tetra-decanoyl-ACP <-> NADP + 13-methyl-3-hydroxy-tetra-decanoyl-ACP | cytosol | 1.1.1.100 | scaffold2_size492260_159 | -
15-methyl-3-oxo-hexa-decanoyl-ACP:NADP+ oxidoreductase | H+ + NADPH + 15-methyl-3-oxo-hexa-decanoyl-ACP <-> NADP + 15-methyl-3-hydroxy-hexa-decanoyl-ACP | cytosol | 1.1.1.100 | scaffold2_size492260_159 | -
4-methyl-3-oxo-pentanoyl-ACP:NADP+ oxidoreductase | H+ + NADPH + 4-methyl-3-oxo-pentanoyl-ACP <-> NADP + 4-methyl-3-hydroxy-pentanoyl-ACP | cytosol | 1.1.1.100 | scaffold2_size492260_159 | -
6-methyl-3-oxo-heptanoyl-ACP:NADP+ oxidoreductase | H+ + NADPH + 6-methyl-3-oxo-heptanoyl-ACP <-> NADP + 6-methyl-3-hydroxy-heptanoyl-ACP | cytosol | 1.1.1.100 | scaffold2_size492260_159 | -
8-methyl-3-oxo-nonanoyl-ACP:NADP+ oxidoreductase | H+ + NADPH + 8-methyl-3-oxo-nonanoyl-ACP <-> NADP + 8-methyl-3-hydroxy-nonanoyl-ACP | cytosol | 1.1.1.100 | scaffold2_size492260_159 | -
10-methyl-3-oxo-undecanoyl-ACP:NADP+ oxidoreductase | H+ + NADPH + 10-methyl-3-oxo-undecanoyl-ACP <-> NADP + 10-methyl-3-hydroxy-undecanoyl-ACP | cytosol | 1.1.1.100 | scaffold2_size492260_159 | -
12-methyl-3-oxo-tridecanoyl-ACP:NADP+ oxidoreductase | H+ + NADPH + 12-methyl-3-oxo-tridecanoyl-ACP <-> NADP + 12-methyl-3-hydroxy-tridecanoyl-ACP | cytosol | 1.1.1.100 | scaffold2_size492260_159 | -
14-methyl-3-oxo-pentadecanoyl-ACP:NADP+ oxidoreductase | H+ + NADPH + 14-methyl-3-oxo-pentadecanoyl-ACP <-> NADP + 14-methyl-3-hydroxy-pentadecanoyl-ACP | cytosol | 1.1.1.100 | scaffold2_size492260_159 | -
3-Hydroxyoctodecanoyl-ACP:NADP+ oxidoreductase | H+ + NADPH + 3-Oxooctodecanoyl-ACP <-> NADP + 3-Hydroxyoctodecanoyl-ACP | cytosol | 1.1.1.100 | scaffold2_size492260_159 | -
acyl-[acyl-carrier-protein]:NAD+ oxidoreductase | H+ + NADH + trans-2,3-Dehydroacyl-[acyl-carrier protein] -> NAD + Acyl-[acyl-carrier protein] | cytosol | 1.3.1.9 | scaffold2_size492260_162 | -
(3R)-3-Hydroxypalmitoyl-[acyl-carrier protein] hydro-lyase | R-3-hydroxypalmitoyl-acyl-carrierprotein- <-> H2O + 2-Hexadecenoyl-[acyl-carrier protein] | cytosol | 4.2.1.59 | - | -
rxn07579 | H+ + NADH + (2E)-Octadecenoyl-[acp] -> NAD + Stearoyl-[acyl-carrier protein] | cytosol | 1.3.1.9 | scaffold2_size492260_162 | -
3-oxoacyl-[acyl-carrier-protein] synthase (n-C12:1) | H+ + Malonyl-acyl-carrierprotein- + cis-dec-3-enoyl-[acyl-carrier protein] -> CO2 + ACP + 3-oxo-cis-dodec-5-enoyl-[acyl-carrier protein] | cytosol | 2.3.1.179, 2.3.1.41 | scaffold2_size492260_158 | -
3-oxoacyl-[acyl-carrier-protein] reductase (n-C12:1) | H+ + NADPH + 3-oxo-cis-dodec-5-enoyl-[acyl-carrier protein] <-> NADP + (R)-3-hydroxy-cis-dodec-5-enoyl-[acyl-carrier protein] | cytosol | 1.1.1.100 | scaffold2_size492260_159 | -
3-hydroxyacyl-[acyl-carrier-protein] dehydratase (n-C12:1) | (R)-3-hydroxy-cis-dodec-5-enoyl-[acyl-carrier protein] -> H2O + trans-3-cis-5-dodecenoyl-[acyl-carrier protein] | cytosol | 4.2.1.59 | - | -
enoyl-[acyl-carrier-protein] reductase (NADH) (n-C12:1) | H+ + NADH + trans-3-cis-5-dodecenoyl-[acyl-carrier protein] <-> NAD + cis-dodec-5-enoyl-[acyl-carrier protein] | cytosol | 1.3.1.9 | scaffold2_size492260_162 | -
3-oxoacyl-[acyl-carrier-protein] synthase (n-C14:1) | H+ + Malonyl-acyl-carrierprotein- + cis-dodec-5-enoyl-[acyl-carrier protein] -> CO2 + ACP + 3-oxo-cis-myristol-7-eoyl-[acyl-carrier protein] | cytosol | 2.3.1.179, 2.3.1.41 | scaffold2_size492260_158 | -
3-oxoacyl-[acyl-carrier-protein] reductase (n-C14:1) | H+ + NADPH + 3-oxo-cis-myristol-7-eoyl-[acyl-carrier protein] <-> NADP + (R)-3-hydroxy-cis-myristol-7-eoyl-[acyl-carrier protein] | cytosol | 1.1.1.100 | scaffold2_size492260_159 | -
3-hydroxyacyl-[acyl-carrier-protein] dehydratase (n-C14:1) | (R)-3-hydroxy-cis-myristol-7-eoyl-[acyl-carrier protein] -> H2O + trans-3-cis-7-myristoleoyl-[acyl-carrier protein] | cytosol | 4.2.1.59 | - | -
enoyl-[acyl-carrier-protein] reductase (NADH) (n-C14:1) | H+ + NADH + trans-3-cis-7-myristoleoyl-[acyl-carrier protein] <-> NAD + Tetradecenoyl-ACP | cytosol | 1.3.1.9 | scaffold2_size492260_162 | -
3-oxoacyl-[acyl-carrier-protein] synthase (n-C16:1) | H+ + Malonyl-acyl-carrierprotein- + Tetradecenoyl-ACP -> CO2 + ACP + 3-oxo-cis-palm-9-eoyl-[acyl-carrier protein] | cytosol | 2.3.1.179, 2.3.1.41 | scaffold2_size492260_158 | -
3-oxoacyl-[acyl-carrier-protein] reductase (n-C16:1) | H+ + NADPH + 3-oxo-cis-palm-9-eoyl-[acyl-carrier protein] <-> NADP + (R)-3-hydroxy-cis-palm-9-eoyl-[acyl-carrier protein] | cytosol | 1.1.1.100 | scaffold2_size492260_159 | -
3-hydroxyacyl-[acyl-carrier-protein] dehydratase (n-C16:1) | (R)-3-hydroxy-cis-palm-9-eoyl-[acyl-carrier protein] -> H2O + trans-3-cis-9-palmitoleoyl-[acyl-carrier protein] | cytosol | 4.2.1.59 | - | -
enoyl-[acyl-carrier-protein] reductase (NADH) (n-C16:1) | H+ + NADH + trans-3-cis-9-palmitoleoyl-[acyl-carrier protein] <-> NAD + Hexadecenoyl-ACP | cytosol | 1.3.1.9 | scaffold2_size492260_162 | -
3-oxoacyl-[acyl-carrier-protein] synthase (n-C18:1) | H+ + Malonyl-acyl-carrierprotein- + Hexadecenoyl-ACP -> CO2 + ACP + 3-oxo-cis-vacc-11-enoyl-[acyl-carrier protein] | cytosol | 2.3.1.179, 2.3.1.41 | scaffold2_size492260_158 | -
3-oxoacyl-[acyl-carrier-protein] reductase (n-C18:1) | H+ + NADPH + 3-oxo-cis-vacc-11-enoyl-[acyl-carrier protein] <-> NADP + (R)-3-hydroxy-cis-vacc-11-enoyl-[acyl-carrier protein] | cytosol | 1.1.1.100 | scaffold2_size492260_159 | -
3-hydroxyacyl-[acyl-carrier-protein] dehydratase (n-C18:1) | (R)-3-hydroxy-cis-vacc-11-enoyl-[acyl-carrier protein] -> H2O + trans-3-cis-11-vacceoyl-[acyl-carrier protein] | cytosol | 4.2.1.59 | - | -
enoyl-[acyl-carrier-protein] reductase (NADH) (n-C18:1) | H+ + NADH + trans-3-cis-11-vacceoyl-[acyl-carrier protein] <-> NAD + Octadecenoyl-ACP | cytosol | 1.3.1.9 | scaffold2_size492260_162 | -
b-ketoacyl synthetase (Iso-C14:0) | 12 H+ + 8 NADPH + 4 Malonyl-acyl-carrierprotein- + Iso-C6:0 ACP -> 4 H2O + 4 CO2 + 8 NADP + 4 ACP + Iso-C14:0 ACP | cytosol | 2.3.1.179, 2.3.1.41 | scaffold2_size492260_158 | -
b-ketoacyl synthetase (Iso-C15:0) | 12 H+ + 8 NADPH + 4 Malonyl-acyl-carrierprotein- + Iso-C7:0 ACP -> 4 H2O + 4 CO2 + 8 NADP + 4 ACP + iso-C15:0 ACP | cytosol | 2.3.1.179, 2.3.1.41 | scaffold2_size492260_158 | -
b-ketoacyl synthetase (C15:0) | 15 H+ + 10 NADPH + 5 Malonyl-acyl-carrierprotein- + Fatty Acid (n-C5:0 ACP) -> 5 H2O + 5 CO2 + 10 NADP + 5 ACP + pentadecanoyl-ACP (n-C15:0ACP) | cytosol | 2.3.1.179, 2.3.1.41 | scaffold2_size492260_158 | -
b-ketoacyl synthetase (Iso-C16:0) | 15 H+ + 10 NADPH + 5 Malonyl-acyl-carrierprotein- + Iso-C6:0 ACP -> 5 H2O + 5 CO2 + 10 NADP + 5 ACP + Iso-C16:0 ACP | cytosol | 2.3.1.179, 2.3.1.41 | scaffold2_size492260_158 | -
b-ketoacyl synthetase (C17:0) | 18 H+ + 12 NADPH + 6 Malonyl-acyl-carrierprotein- + Fatty Acid (n-C5:0 ACP) -> 6 H2O + 6 CO2 + 12 NADP + 6 ACP + heptadecanoyl-ACP (n-C17:0ACP) | cytosol | 2.3.1.179, 2.3.1.41 | scaffold2_size492260_158 | -